One subsystem of Phenylobacterium-zucineum (paromita98/RECONSTRUCTION-OF-GENOME-SCALE-METABOLIC-MODEL), a genome-scale metabolic model of Phenylobacterium zucineum: 47 reactions and 2 genes.

- ATP + CoA + Butyrate => H+ + AMP + PPi + Butyryl-CoA in the cytosol. Butanoate:CoA ligase (AMP-forming) (EC 6.2.1.2, 6.2.1.3), encoded by NC_011144_1_2306862_2308418 or NC_011144_1_2389180_2390715.
- ATP + CoA + fa1 => AMP + PPi + fa1coa in the cytosol. FACOAL140(ISO) (EC 6.2.1.2, 6.2.1.3), encoded by NC_011144_1_2306862_2308418 or NC_011144_1_2389180_2390715.
- ATP + CoA + fa4 => AMP + PPi + fa4coa in the cytosol. FACOAL150(anteiso) (EC 6.2.1.2, 6.2.1.3), encoded by NC_011144_1_2306862_2308418 or NC_011144_1_2389180_2390715.
- ATP + CoA + fa3 => AMP + PPi + fa3coa in the cytosol. FACOAL150(ISO) (EC 6.2.1.2, 6.2.1.3), encoded by NC_011144_1_2306862_2308418 or NC_011144_1_2389180_2390715.
- ATP + CoA + fa6 => AMP + PPi + fa6coa in the cytosol. FACOAL160(ISO) (EC 6.2.1.2, 6.2.1.3), encoded by NC_011144_1_2306862_2308418 or NC_011144_1_2389180_2390715.
- ATP + CoA + fa12 => AMP + PPi + fa12coa in the cytosol. FACOAL170(anteiso) (EC 6.2.1.2, 6.2.1.3), encoded by NC_011144_1_2306862_2308418 or NC_011144_1_2389180_2390715.
- ATP + CoA + fa11 => AMP + PPi + fa11coa in the cytosol. FACOAL170(ISO) (EC 6.2.1.2, 6.2.1.3), encoded by NC_011144_1_2306862_2308418 or NC_011144_1_2389180_2390715.
- ATP [cytosol] + CoA [cytosol] + H+ [extracellular space] + Decanoate [extracellular space] => 2 H+ [cytosol] + AMP [cytosol] + PPi [cytosol] + Decanoyl-CoA [cytosol]. fatty-acid-CoA ligase (decanoate transport via vectoral Co-A coupling) (EC 6.2.1.2, 6.2.1.3), encoded by NC_011144_1_2306862_2308418 or NC_011144_1_2389180_2390715.
- H2O + Decanoyl-CoA => H+ + CoA + Decanoate in the cytosol. decanoyl-CoA hydrolase (EC 3.1.2.2), no gene assigned.
- ATP + CoA + Decanoate => H+ + AMP + PPi + Decanoyl-CoA in the cytosol. fatty-acid--CoA ligase (decanoate), peroxisomal (EC 6.2.1.2, 6.2.1.3), encoded by NC_011144_1_2306862_2308418 or NC_011144_1_2389180_2390715.
- ATP [cytosol] + CoA [cytosol] + H+ [extracellular space] + ddca [extracellular space] => 2 H+ [cytosol] + AMP [cytosol] + PPi [cytosol] + Lauroyl-CoA [cytosol]. fatty-acid-CoA ligase (dodecanoate transport via vectoral Co-A coupling) (EC 6.2.1.2, 6.2.1.3), encoded by NC_011144_1_2306862_2308418 or NC_011144_1_2389180_2390715.
- H2O + Lauroyl-CoA => H+ + CoA + ddca in the cytosol. lauroyl-CoA hydrolase (EC 3.1.2.2), no gene assigned.
- ATP + CoA + ddca => H+ + AMP + PPi + Lauroyl-CoA in the cytosol. acyl-coenzyme A ligase (EC 6.2.1.2, 6.2.1.3), encoded by NC_011144_1_2306862_2308418 or NC_011144_1_2389180_2390715.
- ATP [cytosol] + CoA [cytosol] + H+ [extracellular space] + Myristic acid [extracellular space] => 2 H+ [cytosol] + AMP [cytosol] + PPi [cytosol] + Myristoyl-CoA [cytosol]. fatty-acid-CoA ligase (tetradecanoate transport via vectoral Co-A coupling) (EC 6.2.1.2, 6.2.1.3), encoded by NC_011144_1_2306862_2308418 or NC_011144_1_2389180_2390715.
- H2O + Myristoyl-CoA => H+ + CoA + Myristic acid in the cytosol. myristoyl-CoA hydrolase (EC 3.1.2.2), no gene assigned.
- ATP + CoA + Myristic acid => H+ + AMP + PPi + Myristoyl-CoA in the cytosol. acyl-coenzyme A ligase (EC 6.2.1.2, 6.2.1.3), encoded by NC_011144_1_2306862_2308418 or NC_011144_1_2389180_2390715.
- ATP [cytosol] + CoA [cytosol] + H+ [extracellular space] + tetradecenoate [extracellular space] => H+ [cytosol] + AMP [cytosol] + PPi [cytosol] + Tetradecenoyl-CoA [cytosol]. fatty-acid-CoA ligase (tetradecenoate transport via vectoral Co-A coupling) (EC 6.2.1.2, 6.2.1.3), encoded by NC_011144_1_2306862_2308418 or NC_011144_1_2389180_2390715.
- ATP [cytosol] + CoA [cytosol] + H+ [extracellular space] + Palmitate [extracellular space] => 2 H+ [cytosol] + AMP [cytosol] + PPi [cytosol] + Palmitoyl-CoA [cytosol]. fatty-acid-CoA ligase (hexadecanoate transport via vectoral Co-A coupling) (EC 6.2.1.2, 6.2.1.3), encoded by NC_011144_1_2306862_2308418 or NC_011144_1_2389180_2390715.
- H2O + Palmitoyl-CoA => H+ + CoA + Palmitate in the cytosol. Palmitoyl-CoA hydrolase (EC 3.1.2.2), no gene assigned.
- ATP + CoA + Palmitate => H+ + AMP + PPi + Palmitoyl-CoA in the cytosol. Palmitate:CoA ligase (AMP-forming) (EC 6.2.1.2, 6.2.1.3), encoded by NC_011144_1_2306862_2308418 or NC_011144_1_2389180_2390715.
- ATP [cytosol] + CoA [cytosol] + H+ [extracellular space] + hexadecenoate [extracellular space] => H+ [cytosol] + AMP [cytosol] + PPi [cytosol] + Hexadecenoyl-CoA [cytosol]. fatty-acid-CoA ligase (hexadecenoate transport via vectoral Co-A coupling) (EC 6.2.1.2, 6.2.1.3), encoded by NC_011144_1_2306862_2308418 or NC_011144_1_2389180_2390715.
- ATP [cytosol] + CoA [cytosol] + H+ [extracellular space] + ocdca [extracellular space] => 2 H+ [cytosol] + AMP [cytosol] + PPi [cytosol] + strcoa [cytosol]. fatty-acid-CoA ligase (octadecanoate transport via vectoral Co-A coupling) (EC 6.2.1.2, 6.2.1.3), encoded by NC_011144_1_2306862_2308418 or NC_011144_1_2389180_2390715.
- H2O + strcoa => H+ + CoA + ocdca in the cytosol. Stearoyl-CoA hydrolase (EC 3.1.2.2), no gene assigned.
- ATP + CoA + ocdca => H+ + AMP + PPi + strcoa in the cytosol. acyl-coenzyme A ligase (EC 6.2.1.2, 6.2.1.3), encoded by NC_011144_1_2306862_2308418 or NC_011144_1_2389180_2390715.
- ATP [cytosol] + CoA [cytosol] + H+ [extracellular space] + octadecenoate [extracellular space] => H+ [cytosol] + AMP [cytosol] + PPi [cytosol] + Octadecenoyl-CoA [cytosol]. fatty-acid-CoA ligase (octadecenoate transport via vectoral Co-A coupling) (EC 6.2.1.2, 6.2.1.3), encoded by NC_011144_1_2306862_2308418 or NC_011144_1_2389180_2390715.
- ATP [cytosol] + CoA [cytosol] + H+ [extracellular space] + Hexanoate [extracellular space] => 2 H+ [cytosol] + AMP [cytosol] + PPi [cytosol] + Hexanoyl-CoA [cytosol]. fatty-acid-CoA ligase (hexanoate transport via vectoral Co-A coupling) (EC 6.2.1.2, 6.2.1.3), encoded by NC_011144_1_2306862_2308418 or NC_011144_1_2389180_2390715.
- ATP [cytosol] + CoA [cytosol] + H+ [extracellular space] + octanoate [extracellular space] => 2 H+ [cytosol] + AMP [cytosol] + PPi [cytosol] + Octanoyl-CoA [cytosol]. fatty-acid-CoA ligase (octanoate transport via vectoral Co-A coupling) (EC 6.2.1.2, 6.2.1.3), encoded by NC_011144_1_2306862_2308418 or NC_011144_1_2389180_2390715.
- ATP + CoA + octanoate => H+ + AMP + PPi + Octanoyl-CoA in the cytosol. octanoyl-CoA ligase (EC 6.2.1.2, 6.2.1.3), encoded by NC_011144_1_2306862_2308418 or NC_011144_1_2389180_2390715.
- ATP + CoA + octadecynoate => AMP + PPi + Octadecynoyl-CoA in the cytosol. fatty-acid--CoA ligase (octadecynoate) (EC 6.2.1.2, 6.2.1.3), encoded by NC_011144_1_2306862_2308418 or NC_011144_1_2389180_2390715.
- ATP + CoA + Fatty acid (Iso-C16:1) <=> H+ + AMP + PPi + Iso-C16:1 CoA in the cytosol. fatty-acid--CoA ligase (Iso-C16:1) (EC 6.2.1.2, 6.2.1.3), encoded by NC_011144_1_2306862_2308418 or NC_011144_1_2389180_2390715.
- ATP + CoA + Fatty acid (Anteiso-C17:1) <=> H+ + AMP + PPi + Anteiso-C17:1 CoA in the cytosol. fatty-acid--CoA ligase (anteiso-C17:1) (EC 6.2.1.2, 6.2.1.3), encoded by NC_011144_1_2306862_2308418 or NC_011144_1_2389180_2390715.
- ATP + CoA + Fatty acid (Iso-C17:1) <=> H+ + AMP + PPi + Iso-C17:1 CoA in the cytosol. fatty-acid--CoA ligase (Iso-C17:1) (EC 6.2.1.2, 6.2.1.3), encoded by NC_011144_1_2306862_2308418 or NC_011144_1_2389180_2390715.
- ATP + CoA + fa1 => AMP + PPi + Iso-C14:0 CoA in the cytosol. fatty-acid--CoA ligase (Iso-C14:0) (EC 6.2.1.2, 6.2.1.3), encoded by NC_011144_1_2306862_2308418 or NC_011144_1_2389180_2390715.
- ATP + CoA + fa4 => AMP + PPi + Anteiso-C15:0 CoA in the cytosol. fatty-acid--CoA ligase (anteiso-C15:0) (EC 6.2.1.2, 6.2.1.3), encoded by NC_011144_1_2306862_2308418 or NC_011144_1_2389180_2390715.
- ATP + CoA + fa3 => AMP + PPi + Iso-C15:0 CoA in the cytosol. fatty-acid--CoA ligase (Iso-C15:0) (EC 6.2.1.2, 6.2.1.3), encoded by NC_011144_1_2306862_2308418 or NC_011144_1_2389180_2390715.
- ATP + CoA + fa6 => AMP + PPi + Iso-C16:0 CoA in the cytosol. fatty-acid--CoA ligase (Iso-C16:0) (EC 6.2.1.2, 6.2.1.3), encoded by NC_011144_1_2306862_2308418 or NC_011144_1_2389180_2390715.
- ATP + CoA + fa11 => AMP + PPi + Iso-C17:0 CoA in the cytosol. fatty-acid--CoA ligase (Iso-C17:0) (EC 6.2.1.2, 6.2.1.3), encoded by NC_011144_1_2306862_2308418 or NC_011144_1_2389180_2390715.
- H2O + Icosanoyl-CoA => 2 H+ + CoA + Arachidic acid in the cytosol. Icosanoyl-CoA hydrolase (EC 3.1.2.2), no gene assigned.
- H2O + Oleoyl-CoA => H+ + CoA + Oleate in the cytosol. Oleoyl-CoA hydrolase (EC 3.1.2.2), no gene assigned.
- ATP + CoA + Oleate => H+ + AMP + PPi + cis-octadec-9-enoyl-coa in the cytosol. acyl coa transferase (c18:1(c9)) (EC 6.2.1.2, 6.2.1.3), encoded by NC_011144_1_2306862_2308418 or NC_011144_1_2389180_2390715.
- H2O + Linoleoyl-CoA => 2 H+ + CoA + Linoleate in the cytosol. Linoleoyl-CoA hydrolase (EC 3.1.2.2), no gene assigned.
- H2O + alpha-Linolenoyl-CoA => 2 H+ + CoA + Linolenate in the cytosol. rxn11713 (EC 3.1.2.2), no gene assigned.
- H2O + (5Z,8Z,11Z,14Z,17Z)-Icosapentaenoyl-CoA => 2 H+ + CoA + Eicosapentaenoic acid in the cytosol. rxn11714 (EC 3.1.2.2), no gene assigned.
- H2O + (4Z,7Z,10Z,13Z,16Z,19Z)-Docosahexaenoyl-CoA => 2 H+ + CoA + Docosahexaenoic acid in the cytosol. rxn11715 (EC 3.1.2.2), no gene assigned.
- H2O + gamma-Linolenoyl-CoA => 2 H+ + CoA + Gamolenic acid in the cytosol. rxn11716 (EC 3.1.2.2), no gene assigned.
- H2O + 8,11,14-Icosatrienoyl-CoA => 2 H+ + CoA + 8,11,14-Icosatrienoate in the cytosol. rxn11717 (EC 3.1.2.2), no gene assigned.
- H2O + Arachidonyl-CoA => 2 H+ + CoA + Arachidonate in the cytosol. rxn11718 (EC 3.1.2.2), no gene assigned.

Subsystem: stearate biosynthesis I (animals and fungi)